Tryptophan metabolism in Saccharomyces cerevisiae S288C
Subsystem of The Consensus Genome-Scale Metabolic Model of Yeast (hongzhonglu/digital_cell_course), a genome-scale metabolic model of Saccharomyces cerevisiae S288C. It holds 14 reactions and 12 genes.

reaction | equation | compartment | EC | gene rule | PMID
aldehyde dehydrogenase (indole-3-acetaldehyde, NAD) | H2O + indol-3-ylacetaldehyde + NAD => 2 H+ + indole-3-acetate + NADH | mitochondrion | 1.2.1.5 | ALD4 [YOR374W] | -
aldehyde dehydrogenase (indole-3-acetaldehyde, NADP) | H2O + indol-3-ylacetaldehyde + NADP(+) => 2 H+ + indole-3-acetate + NADPH | mitochondrion | 1.2.1.5 | ALD5 [YER073W] or ALD4 [YOR374W] | 9675847
indole-3-pyruvate decarboxylase | H+ + indole-3-pyruvate => CO2 + indol-3-ylacetaldehyde | cytoplasm | 4.1.1.-, 4.1.1.1, 4.1.1.43, 4.1.1.74 | PDC6 [YGR087C] or PDC1 [YLR044C] or PDC5 [YLR134W] | 12902239
aldehyde dehydrogenase (indole-3-acetaldehyde, NADP) | H2O + indol-3-ylacetaldehyde + NADP(+) => 2 H+ + indole-3-acetate + NADPH | cytoplasm | 1.2.1.4 | ALD6 [YPL061W] | -
L-tryptophan:oxygen 2,3-oxidoreductase (decyclizing) | L-tryptophan + oxygen => N-formyl-L-kynurenine | cytoplasm | 1.13.11.52 | BNA2 [YJR078W] | 12062417
N-formyl-L-kynurenine amidohydrolase | H2O + N-formyl-L-kynurenine => formate + H+ + L-kynurenine | cytoplasm | 3.5.1.9 | BNA7 [YDR428C] | 18205391
kynurenine 3-monooxygenase | H+ + L-kynurenine + NADPH + oxygen => 3-hydroxy-L-kynurenine + H2O + NADP(+) | cytoplasm | 1.14.13.9 | BNA4 [YBL098W] | 12062417
3-hydroxy-L-kynurenine hydrolase | 3-hydroxy-L-kynurenine + H2O => 3-hydroxyanthranilate + H+ + L-alanine | cytoplasm | 3.7.1.3 | BNA5 [YLR231C] | -
3-hydroxyanthranilate 3,4-dioxygenase | 3-hydroxyanthranilate + oxygen => 2-amino-3-carboxymuconate-6-semialdehyde | cytoplasm | 1.13.11.6 | BNA1 [YJR025C] | 9539135
spontaneous 2-amino-3-carboxymuconate-6-semialdehyde to quinolinate | 2-amino-3-carboxymuconate-6-semialdehyde => H+ + H2O + quinolinate | cytoplasm | - | - | 18205391
kynurenine aminotransferase | L-kynurenine + pyruvate <=> H2O + L-alanine + kynurenic acid | cytoplasm | 2.6.1.7 | BNA3 [YJL060W] | 18205391
spontaneous kynurenic acid to quinaldic acid | 2 H+ + NADPH + kynurenic acid => H2O + NADP(+) + quinaldic acid | cytoplasm | - | - | 18205391
3-hydroxykynurenine aminotransferase (2-oxoglutarate) | 2-oxoglutarate + 3-hydroxy-L-kynurenine => H2O + L-glutamate + xanthurenate | cytoplasm | 2.6.1.7 | BNA3 [YJL060W] | -
kynurenine aminotransferase (2-oxoglutarate) | 2-oxoglutarate + L-kynurenine => L-glutamate + 4-(2-aminophenyl)-2,4-dioxobutanoate | cytoplasm | 2.6.1.7 | BNA3 [YJL060W] | -